# Cardiolipin Biosynthesis CL(20:3(11Z,14Z,17Z)/18:0/18:1(9Z)/22:5(7Z,10Z,13Z,16Z,19Z)) (SMP0318666)

Organism: Mus musculus
Category: Metabolite Pathway / Metabolic

## Description
Cardiolipin (CL) is an important component of the inner mitochondrial membrane where it constitutes about 20% of the total lipid composition. It is essential for the optimal function of numerous enzymes that are involved in mitochondrial energy metabolism (Wikipedia). Cardiolipin biosynthesis occurs mainly in the mitochondria, but there also exists an alternative synthesis route for CDP-diacylglycerol that takes place in the endoplasmic reticulum. This second route may supplement this pathway. All membrane-localized enzymes are coloured dark green in the image. First, dihydroxyacetone phosphate (or glycerone phosphate) from glycolysis is used by the cytosolic enzyme glycerol-3-phosphate dehydrogenase [NAD(+)] to synthesize sn-glycerol 3-phosphate. Second, the mitochondrial outer membrane enzyme glycerol-3-phosphate acyltransferase esterifies an acyl-group to the sn-1 position of sn-glycerol 3-phosphate to form 1-acyl-sn-glycerol 3-phosphate (lysophosphatidic acid or LPA). Third, the enzyme 1-acyl-sn-glycerol-3-phosphate acyltransferase converts LPA into phosphatidic acid (PA or 1,2-diacyl-sn-glycerol 3-phosphate) by esterifying an acyl-group to the sn-2 position of the glycerol backbone. PA is then transferred to the inner mitochondrial membrane to continue cardiolipin synthesis. Fourth, magnesium-dependent phosphatidate cytidylyltransferase catalyzes the conversion of PA into CDP-diacylglycerol. Fifth, CDP-diacylglycerol--glycerol-3-phosphate 3-phosphatidyltransferase synthesizes phosphatidylglycerophosphate (PGP). Sixth, phosphatidylglycerophosphatase and protein-tyrosine phosphatase dephosphorylates PGP to form phosphatidylglycerol (PG). Last, cardiolipin synthase catalyzes the synthesis of cardiolipin by transferring a phosphatidyl group from a second CDP-diacylglycerol to PG. It requires a divalent metal cation cofactor.

## Reactions among these elements
1. Dihydroxyacetone phosphate + NADH => Glycerol 3-phosphate + NAD; catalysed by Glycerol-3-phosphate dehydrogenase [NAD(+)], cytoplasmic (Gpd1)

## Proteins
Glycerol-3-phosphate dehydrogenase [NAD(+)], cytoplasmic (Gpd1, P13707); Glycerol-3-phosphate dehydrogenase [NAD(+)], cytoplasmic (Gpd1, Q5DTS5); 1-Acyl-sn-glycerol-3-phosphate acyltransferase epsilon (Agpat5, Q9D1E8); 1-acyl-sn-glycerol-3-phosphate acyltransferase epsilon (Agpat5, Q8CGN6); Phosphatidate cytidylyltransferase 2 (Cds2, Q99L43); Phosphatidate cytidylyltransferase 2 (Cds2, Q6NSU1); CDP-diacylglycerol--glycerol-3-phosphate 3-phosphatidyltransferase, mitochondrial (Pgs1, Q8BHF7); CDP-diacylglycerol--glycerol-3-phosphate 3-phosphatidyltransferase, mitochondrial (Pgs1, Q8R4R7); Phosphatidylglycerophosphatase and protein-tyrosine phosphatase 1 (Ptpmt1, Q66GT5); Phosphatidylglycerophosphatase and protein-tyrosine phosphatase 1 (Ptpmt1, Q9D622); Glycerol-3-phosphate acyltransferase; Cardiolipin synthase

## Genes in the diagram
Gpam, Crls1

## Metabolites
CDP-DG(18:1(9Z)/22:5(7Z,10Z,13Z,16Z,19Z)); Coenzyme A; Cytidine monophosphate; Cytidine triphosphate; Dihydroxyacetone phosphate; Eicosatrienoyl-CoA; Glycerol 3-phosphate; Hydrogen Ion; NAD; NADH; PG(16:0/16:0); Phosphate; Pyrophosphate; Stearoyl-CoA; Water

## References
PMID 3027100, PMID 3755721, PMID 3015943, PMID 1721057, PMID 16682971, PMID 16141072